370_genome (pavan-kumar-s/community_modelling): L-homoserine biosynthesis
Organism: an organism or community that the file does not name
4 reactions and 2 genes.

- ATP + L-Aspartate ⇌ ADP + 4-Phospho-L-aspartate in the cytosol. ATP:L-aspartate 4-phosphotransferase (EC 2.7.2.4), no gene assigned.
- Phosphate + NADP + L-Aspartate4-semialdehyde ⇌ H+ + NADPH + 4-Phospho-L-aspartate in the cytosol. L-Aspartate-4-semialdehyde:NADP+ oxidoreductase (phosphorylating) (EC 1.2.1.11), encoded by NODE_3_265090_266106.
- H+ + NADH + L-Aspartate4-semialdehyde → NAD + L-Homoserine in the cytosol. L-Homoserine:NAD+ oxidoreductase (EC 1.1.1.3), encoded by NODE_2_546045_544918.
- H+ + NADPH + L-Aspartate4-semialdehyde → NADP + L-Homoserine in the cytosol. L-Homoserine:NADP+ oxidoreductase (EC 1.1.1.3), encoded by NODE_2_546045_544918.